Path2Models BMID000000142820: Vitamin B6 metabolism
Organism: Thalassolituus oleivorans MIL-1
11 reactions and 7 genes.
The model assigns no subsystems; reactions are grouped by the KEGG pathway of their KEGG reaction, so a group may be only a fragment of its pathway. Arrows are two-way because the pipeline did not curate directions.

1. Pyridoxamine:oxygen oxidoreductase (deaminating) (MNXR14875_i), EC 1.4.3.5
   H2O + dioxygen + pyridoxaminium(1+) <=> NH4(+) + hydrogen peroxide + pyridoxal  (intracellular)
   Genes: pdxH [TOL_1275]

2. Pyridoxamine-5'-phosphate:oxygen oxidoreductase (deaminating) (MNXR4532_i), EC 1.4.3.5
   H2O + pyridoxamine 5'-phosphate(1-) + dioxygen <=> NH4(+) + pyridoxal 5'-phosphate + hydrogen peroxide  (intracellular)
   Genes: pdxH [TOL_1275]

3. Pyridoxine 5-phosphate:oxygen oxidoreductase (MNXR4138_i), EC 1.4.3.5
   dioxygen + pyridoxine 5'-phosphate(2-) <=> pyridoxal 5'-phosphate + hydrogen peroxide  (intracellular)
   Genes: pdxH [TOL_1275]

4. Pyridoxine:oxygen oxidoreductase (deaminating) (MNXR4540_i), EC 1.1.3.12, 1.4.3.5
   dioxygen + pyridoxine <=> hydrogen peroxide + pyridoxal  (intracellular)
   Genes: pdxH [TOL_1275]

5. Pyridoxine:NADP+ 4-oxidoreductase (MNXR6914_i), EC 1.1.1.65
   H(+) + pyridoxal + NADPH <=> pyridoxine + NADP(+)  (intracellular)
   Genes: pdxH [TOL_1275]

6. pyridoxine 5'-phosphate synthase (MNXR8716_i), EC 2.6.99.2
   H(+) + 2 H2O + pyridoxine 5'-phosphate(2-) + phosphate <=> 3-ammonio-2-oxopropyl phosphate(1-) + 1-deoxy-D-xylulose 5-phosphate(2-)  (intracellular)
   Genes: pdxJ [TOL_0924]

7. O-Phospho-4-hydroxy-L-threonine phospho-lyase (adding water) (MNXR239_i), EC 4.2.3.1
   H2O + 4-(phosphonooxy)-L-threonine <=> 4-hydroxy-L-threonine + phosphate  (intracellular)
   Genes: thrC [TOL_0990]

8. NAD-dependent threonine 4-phosphate dehydrogenase (MNXR56517_i), EC 1.1.1.262
   2 H(+) + NADH(2-) + (2S)-2-amino-3-oxo-4-(phosphonatooxy)butanoate <=> 4-(phosphonooxy)-L-threonine + NAD(+)  (intracellular)
   Genes: pdxA [TOL_0599]

9. 4-phospho-D-erythronate:NAD+ 2-oxidoreductase (MNXR4160_i), EC 1.1.1.290
   H(+) + NADH(2-) + (R)-3-hydroxy-2-oxo-4-(phosphonatoooxy)butanoate <=> 4-O-phosphonato-D-erythronate(3-) + NAD(+)  (intracellular)
   Genes: pdxB [TOL_1953]

10. D-erythrose 4-phosphate:NAD+ oxidoreductase (MNXR1822_i), EC 1.2.1.72
   H2O + D-erythrose 4-phosphate(2-) + NAD(+) <=> 2 H(+) + NADH(2-) + 4-O-phosphonato-D-erythronate(3-)  (intracellular)
   Genes: TOL_RS15785 [TOL_3270]

11. O-Phospho-4-hydroxy-L-threonine:2-oxoglutarate aminotransferase (MNXR32039_i), EC 2.6.1.52
   2-oxoglutarate + 4-(phosphonooxy)-L-threonine <=> (R)-3-hydroxy-2-oxo-4-(phosphonatoooxy)butanoate + L-glutamate  (intracellular)
   Genes: serC [TOL_2289]